pentose phosphate pathway (oxidative branch) I in Lactiplantibacillus plantarum WCFS1
Subsystem of LPL_RA7 (Devlin-Moyer/macaw), a genome-scale metabolic model of Lactiplantibacillus plantarum WCFS1. It holds 3 reactions and 4 genes.

1. glucose-6-phosphate dehydrogenase;glucose-6-phosphate 1-dehydrogenase;NADP+-dependent glucose-6-phosphate dehydrogenase, EC 1.1.1.49
   D-glucose-6-phosphate + NADP+ -> 6-phospho D-glucono-1,5-lactone + NADPH + H+  (system)
   Genes: lp_2681

2. 6-phosphogluconolactonase, EC 3.1.1.31
   6-phospho D-glucono-1,5-lactone + H2O -> D-gluconate 6-phosphate + H+  (system)
   Genes: lp_2219

3. 6-phosphogluconate dehydrogenase, decarboxylating;6-phosphogluconate dehydrogenase (decarboxylating), EC 1.1.1.44
   D-gluconate 6-phosphate + NADP+ -> CO2 + NADPH + D-ribulose 5-phosphate  (system)
   Genes: lp_1251 or lp_1541